Bacteroides fragilis 638R (maitevs/proyecto_redes), a genome-scale metabolic model of Bacteroides fragilis 638R: subsystems with one or two reactions
The model file names no subsystems; reactions are grouped by the subsystem or pathway that their identifiers have in BiGG, VMH, KEGG or MetaCyc, so a group may be only a fragment of its pathway.

Murein Recycling
- N-acetyl-D-glucosamine + ATP-energy -> N-acetyl-D-glucosamine 6-phosphate(2-) + ADP + H+ in the cytosol. N-Acetylglucosamine Kinase (EC 2.7.1.59), no gene assigned.

Selenoamino acid metabolism
- Adenylylselenate + ATP-energy -> 3-Phosphoadenylylselenate + ADP + H+ in the cytosol. Adenylyl-Selenate Kinase (EC 2.7.1.25), encoded by 862962_26_peg_1685.

Anaplerotic Reactions
- (S)-Malate + NADP+ -> CO2 + NADPH + Pyruvate in the cytosol. Malic Enzyme (NADP) (EC 1.1.1.40), encoded by 862962_26_peg_3565.
- H2O + Diphosphate -> H+ + 2 phosphate in the cytosol. Inorganic Diphosphatase (EC 3.6.1.1), no gene assigned.

Methylglyoxal Metabolism
- Dihydroxyacetone phosphate -> Methylglyoxal + phosphate in the cytosol. Methylglyoxal Synthase (EC 4.2.3.3), encoded by 862962_26_peg_3845.
- Reduced glutathione + Methylglyoxal -> (R)-S-lactoylglutathionate(1-) in the cytosol. Lactoylglutathione Lyase (EC 4.4.1.5), encoded by 862962_26_peg_1476.

Nucleotides
- ATP-energy + H+ + Sulfate -> 5-adenylyl sulfate(2-) + Diphosphate in the cytosol. Sulfate Adenylyltransferase (EC 2.7.7.4), encoded by 862962_26_peg_1686 or 862962_26_peg_1687.

Bile acid synthesis
- Cholate + H2O + NADP+ -> Deoxycholic acid + H+ + NADPH + O2 in the cytosol. RE2112, no gene assigned.

Pyrimidine metabolism
- ITP(3-) + Uridine -> H+ + IDP(3-) + UMP in the cytosol. Urik3 (EC 2.7.1.48), encoded by 862962_26_peg_4421 or 862962_26_peg_3136.

Purine synthesis
- ATP-energy + Glycine + 5-Phospho-beta-D-ribosylamine -> ADP + N1-(5-Phospho-D-ribosyl)glycinamide + H+ + phosphate in the cytosol. Phosphoribosylglycinamide synthetase, encoded by 862962_26_peg_82.
- 10-Formyltetrahydrofolate + N1-(5-Phospho-D-ribosyl)glycinamide -> N2-Formyl-N1-(5-phospho-D-ribosyl)glycinamide + H+ + 5,6,7,8-Tetrahydrofolate in the cytosol. Phosphoribosylglycinamide formyltransferase, irreversible, encoded by 862962_26_peg_170 or 862962_26_peg_2327.

Valine, leucine and isoleucine degradation
- 4-methyl-2-oxopentanoate + CoA + NAD+ <-> CO2 + Isovaleryl-CoA + NADH in the cytosol. 2-oxoisovalerate dehydrogenase (acylating; 4-methyl-2-oxopentaoate) (EC 1.2.1, 1.2.1.25), no gene assigned.
- 3-methyl-2-oxopentanoate + CoA + NAD+ -> (R)2-methylbutyrylCoA + CO2 + NADH in the cytosol. 2-oxoisovalerate dehydrogenase (acylating; 3-methyl-2-oxopentanoate) (EC 1.2.1, 1.2.1.25), no gene assigned.

Cofactor biosynthesis: Vitamin B12
- H+ + Precorrin 8 -> Hydrogenobyrinate in the cytosol. Precorrin-8X methylmutase (EC 5.4.99.61), encoded by 862962_26_peg_2574.

Central Metabolism
- ATP-energy + phosphate + Pyruvate -> AMP + H+ + Phosphoenolpyruvate + Diphosphate in the cytosol. Pyruvate,phosphate dikinase. (EC 2.7.9.1), encoded by 862962_26_peg_2638.

Lysine metabolism
- LL-2,6-Diaminoheptanedioate + 2-Oxoglutarate <-> L-glutamate + H+ + H2O + 2,3,4,5-Tetrahydrodipicolinate in the cytosol. L,L-diaminopimelate aminotransferase, encoded by 862962_26_peg_2750.
- L-2-Amino-6-oxopimelate -> H+ + H2O + 2,3,4,5-Tetrahydrodipicolinate in the cytosol. L-2-Amino-6-oxopimelate conversion to 2,3,4,5-Tetrahydrodipicolinate (spontaneous), no gene assigned.

Energy Production and Conversion
- H+ + Pyruvate + Thiamine diphosphate -> CO2 + Hydroxy ethyl Thiamin diphosphate in the cytosol. Pyruvatethiamin diphosphate acetaldehydetransferase, encoded by 862962_26_peg_2667 or (862962_26_peg_3718 and 862962_26_peg_3719).

Aminosugars metabolism
- N,N-diacetylchitobiose + H2O <-> 2 N-acetyl-D-glucosamine in the cytosol. Hexosaminidase (EC 3.2.1.52), encoded by 862962_26_peg_578 or 862962_26_peg_1741 or 862962_26_peg_2293 or 862962_26_peg_4282 or 862962_26_peg_3213 or 862962_26_peg_3221 or 862962_26_peg_3832 or 862962_26_peg_390 or 862962_26_peg_1737 or 862962_26_peg_1743 or 862962_26_peg_1037 or 862962_26_peg_3210 or 862962_26_peg_736 or 862962_26_peg_577.
- UDP-N-acetyl-alpha-D-glucosamine(2-) <-> UDP-N-acetyl-D-galactosamine(2-) in the cytosol. UDP-N-Acetylglucosamine 4-Epimerase (EC 5.1.3.2, 5.1.3.7), encoded by 862962_26_peg_2668 or 862962_26_peg_809 or 862962_26_peg_2659 or 862962_26_peg_1461 or 862962_26_peg_1460 or 862962_26_peg_1903 or 862962_26_peg_1577 or 862962_26_peg_1462 or 862962_26_peg_2680 or 862962_26_peg_3907.

Teichoic acid biosynthesis
- CTP + Glycerol 3-phosphate + H+ -> CDP-glycerol + Diphosphate in the cytosol. Glycerol-3-phosphate cytidylyltransferase (EC 2.7.7.39), encoded by 862962_26_peg_1568.
- All-trans-Hexaprenyl diphosphate + Isopentenyl diphosphate -> All-trans-Heptaprenyl diphosphate + Diphosphate in the cytosol. Trans-hexaprenyltranstransferase (EC 2.5.1.-), encoded by 862962_26_peg_91.

One carbon pool by folate
- S-Aminomethyldihydrolipoylprotein + 5,6,7,8-Tetrahydrofolate -> Dihydrolipolprotein + 5,10-Methylenetetrahydrofolate + Ammonium in the cytosol. Glycine cleavage complex (EC 2.1.2.10), encoded by 862962_26_peg_4432 and 862962_26_peg_1319.

Amino acids and related molecules
- 2-Oxoglutarate + L-Histidinol phosphate <-> L-glutamate + 3-(Imidazol-4-yl)-2-oxopropyl phosphate in the cytosol. Histidinol-phosphate aminotransferase (EC 2.6.1.9), encoded by 862962_26_peg_3129.

Tyrosine metabolism
- L-Arogenate + NAD+ <-> CO2 + NADH + L-tyrosine in the cytosol. Arogenate dehydrogenase (NAD+), encoded by 862962_26_peg_3950.
- 4-hydroxyphenylacetate + ATP-energy + CoA <-> AMP + 4-Hydroxyphenylacetyl-CoA + Diphosphate in the cytosol. Phenylacetate-CoA ligase (hydroxyphenylacetate), no gene assigned.

Gluconeogenesis
- S-Acetyldihydrolipoamide + CoA <-> Acetyl-CoA + Dihydrolipoamide in the cytosol. Pyruvate dehydrogenase (dihydrolipoamide) reversible (EC 2.3.1.12, 2.3.1.168), encoded by 862962_26_peg_1642.

Lipids
- 7 Isopentenyl diphosphate + Trans,trans,cis-geranylgeranyl diphosphate -> 7 Diphosphate + Undecaprenyl diphosphate in the cytosol. Di-trans,poly-cis-Decaprenyl-diphosphate:isopentenyl-diphosphate, encoded by 862962_26_peg_529.

Phenylalanine, tyrosine and tryptophan biosynthesis
- N-(5-Phospho-D-ribosyl)anthranilate <-> 1-(2-Carboxyphenylamino)-1-deoxy-D-ribulose 5-phosphate in the cytosol. Phosphoribosylanthranilate isomerase (EC 5.3.1.24), encoded by 862962_26_peg_2761.
- Chorismate + Ammonium -> Anthranilate + H+ + H2O + Pyruvate in the cytosol. Anthranilate synthase 2 (EC 4.1.3.27), encoded by 862962_26_peg_2757 and 862962_26_peg_2758.

Ubiquinone Biosynthesis
- 2-Octaprenyl-6-methoxy-1,4-benzoquinone + S-Adenosyl-L-methionine -> 2-Octaprenyl-3-methyl-6-methoxy-1,4-benzoquinone + S-Adenosyl-L-homocysteine + H+ in the cytosol. URFGTT (EC 2.1.1.163, 2.1.1.201), no gene assigned.

Biotin metabolism
- Biotinyl-5-AMP + Diphosphate -> ATP-energy + Biotin + H+ in the cytosol. Biotin-[acetyl-CoA-carboxylase] ligase, irreversible, encoded by 862962_26_peg_700.
- Holocarboxylase (biotin covalent bound to Lys residue of apoC) + ATP-energy + Bicarbonate -> ADP + Carboxybiotin-carboxyl-carrier protein + H+ + phosphate in the cytosol. Biotin-carboxyl-carrier-protein carbon-dioxide ligase ADP-forming, irreversible, encoded by (862962_26_peg_3488 or 862962_26_peg_1634) and (862962_26_peg_1633 or 862962_26_peg_3487) and 862962_26_peg_700.

Glyoxylate and dicarboxylate metabolism
- 4-hydroxy-2-oxoglutarate(2-) <-> Glyoxylate + Pyruvate in the cytosol. 2-dehydro-3-deoxy-phosphogluconate aldolase (EC 4.1.3.16, 4.1.3.42), encoded by 862962_26_peg_2806 and 862962_26_peg_2806.
- Glycolate + NAD+ <-> Glyoxylate + H+ + NADH in the cytosol. Glycolate dehydrogenase (NAD), no gene assigned.

Folate biosynthesis
- Dihydroneopterin -> 2-Amino-4-hydroxy-6-hydroxymethyl-7,8-dihydropteridine + Glycolaldehyde in the cytosol. Dihydroneopterin aldolase, encoded by 862962_26_peg_3842.
- 2-Amino-4-hydroxy-6-hydroxymethyl-7,8-dihydropteridine + 4-Aminobenzoate -> Dihydropteroate + H2O in the cytosol. Dihydropteroate synthase, encoded by 862962_26_peg_470.

Riboflavin metabolism
- GTP + 3 H2O -> 2,5-Diamino-6-hydroxy-4-(5-phosphoribosylamino)-pyrimidine + Formate + 2 H+ + Diphosphate in the cytosol. GTP cyclohydrolase II, encoded by 862962_26_peg_608.
- 2,5-Diamino-6-hydroxy-4-(5-phosphoribosylamino)-pyrimidine + H+ + H2O -> 5-Amino-6-(5-phosphoribosylamino)uracil + Ammonium in the cytosol. Diaminohydroxyphosphoribosylaminopyrimidine deaminase, encoded by 862962_26_peg_531 and 862962_26_peg_531.

Cholesterol metabolism
- Farnesyl diphosphate + Isopentenyl diphosphate -> 2-trans,6-trans,10-trans-geranylgeranyl diphosphate(3-) + Diphosphate in the cytosol. Farnesyltranstransferase (EC 2.5.1.29), encoded by 862962_26_peg_91 or 862962_26_peg_91 or 862962_26_peg_3702.

N-Glycan biosynthesis
- Farnesyl diphosphate + Isopentenyl diphosphate -> Diphosphate + Trans,trans,cis-geranylgeranyl diphosphate in the cytosol. Farnesyltranstransferase (Trans, Trans, Cis-Geranylgeranyl Diphosphate-Generating) (EC 2.5.1.-), encoded by 862962_26_peg_529.

Peptidoglycan biosynthesis
- ATP-energy + Ammonium + Undecaprenyl-diphospho-N-acetylmuramoyl-(N-acetylglucosamine)-L-ala-D-glu-meso-2,6-diaminopimeloyl-D-ala-D-ala -> ADP + H+ + phosphate + Undecaprenyl-diphospho-N-acetylmuramoyl-(N-acetylglucosamine)-L-alanyl-D-glutaminyl-meso-2,6-diaminopimeloyl-D-alanyl-D-alanine in the cytosol. Glutamine synthetase (uaagmda) (EC 6.3.1.2), encoded by 862962_26_peg_2407.

Transport, extracellular
- Glycylleucine + H2O <-> Glycine + L-leucine in the cytosol. Hydrolysis of Glycylleucine (EC 3.4.11.2), encoded by 862962_26_peg_3204 or 862962_26_peg_778 or 862962_26_peg_666 or 862962_26_peg_4196 or 862962_26_peg_2643.
- Glycylproline + H2O <-> Glycine + L-proline in the cytosol. Hydrolysis of Prolylglycine (EC 3.4.13.18), encoded by 862962_26_peg_3204 or 862962_26_peg_778 or 862962_26_peg_666 or 862962_26_peg_4196 or 862962_26_peg_2643.

Alternate Carbon and Nitrogen source, Dipeptide Metabolism
- Glycylphenylalanine + H2O <-> Glycine + L-phenylalanine in the cytosol. Hydrolysis of Glycylphenylalanine (EC 3.4.11.2, 3.4.13), encoded by 862962_26_peg_3204 or 862962_26_peg_778 or 862962_26_peg_666 or 862962_26_peg_4196 or 862962_26_peg_2643.

Nitrogen metabolism
- CO2 + H2O <-> H+ + Bicarbonate in the cytosol. Carboxylic Acid Dissociation, encoded by 862962_26_peg_3253.

Nucleotides and nucleic acids
- DTTP + NAD+ -> DTDP + H+ + NADP+ in the cytosol. NAD kinase (dTTP) (EC 2.7.1.23), encoded by 862962_26_peg_3973.

Purine metabolism
- ATP-energy + IDP(3-) <-> ADP + ITP(3-) in the cytosol. Nucleoside-Diphosphate Kinase (ATP:IDP) (EC 2.7.4.6), encoded by 862962_26_peg_3965.

Pyrimidine synthesis
- Orotate + 5-Phospho-alpha-D-ribose 1-diphosphate -> Orotidine 5-phosphate + Diphosphate in the cytosol. Orotidine-5'-phosphate pyrophosphate phosphoribosyltransferase, encoded by 862962_26_peg_534.

CoA Biosynthesis
- D-4-Phosphopantothenate + ATP-energy + L-cysteine -> N-((R)-4-Phosphopantothenoyl)-L-cysteine + AMP + H+ + Diphosphate in the cytosol. Phosphopantothenate-Cysteine Ligase (EC 6.3.2, 6.3.2.5), encoded by 862962_26_peg_2953.

ROS Detoxification
- 2 H+ + 2 Superoxide -> Hydrogen peroxide + O2 in the cytosol. Superoxide Dismutase (EC 1.15.1.1), encoded by 862962_26_peg_2618.
- 2 Hydrogen peroxide -> 2 H2O + O2 in the cytosol. Hydrogen-Peroxide:Hydrogen-Peroxide Oxidoreductase Ec:1.11.1.6, encoded by 862962_26_peg_1278.

Cofactor and Prosthetic Group Metabolism
- Hydrogen peroxide + Reduced thioredoxin -> 2 H2O + Oxidized thioredoxin in the cytosol. Hydrogen peroxide reductase (thioredoxin) (EC 1.11.1.15, 1.11.1.16), encoded by 862962_26_peg_3117 or 862962_26_peg_1308 or 862962_26_peg_2339 or 862962_26_peg_2777 or 862962_26_peg_709.

Thiamine metabolism
- ATP-energy + Thiamin -> AMP + H+ + Thiamine diphosphate in the cytosol. Thiamin Pyrophosphokinase (Ec 2.7.6.2), encoded by 862962_26_peg_628.

Sulfur metabolism
- H+ + NADPH + Oxidized thioredoxin <-> NADP+ + Reduced thioredoxin in the cytosol. Thioredoxin reductase (EC 1.8.1.9), encoded by 862962_26_peg_1036.

Nicotinate and nicotinamide metabolism
- H+ + Nicotinate + 5-Phospho-alpha-D-ribose 1-diphosphate -> Nicotinate-D-ribonucleotide + Diphosphate in the cytosol. NAPRTase (EC 2.4.2.11), encoded by 862962_26_peg_3484.

Purine catabolism
- 5-amino-1-(5-phospho-D-ribosyl)imidazole-4-carboxylate + H+ -> 5-amino-1-(5-phospho-D-ribosyl)imidazole + CO2 in the cytosol. 5aizc decarboxylase, encoded by 862962_26_peg_4433.

UREA CYCLE
- N(2)-acetyl-L-ornithine + H2O <-> Acetate + L-Ornithine in the cytosol. Acetylornithine deacetylase, reversible, encoded by 862962_26_peg_380.

Phosphonate and phosphinate metabolism
- Pyruvate + 2-Aminoethylphosphonate -> L-alanine + Phosphonoacetaldehyde + H+ in the cytosol. 2 aminoethylphosphonate pyruvate transaminase, encoded by 862962_26_peg_1890 or 862962_26_peg_3652.

Alternate Carbon and Nitrogen source, Amines and Polyamines Metabolism
- Choline sulfate + H2O -> Choline + H+ + Sulfate in the cytosol. Choline sulfate sulfohydrolase (EC 3.1.6.6), encoded by 862962_26_peg_67 or 862962_26_peg_881.

Fatty Acid Degradation
- ATP-energy + CoA + Tetradecanoate (n-C14:0) <-> AMP + Diphosphate + Tetradecanoyl-CoA (n-C14:0CoA) in the cytosol. Fatty-acid--CoA ligase (tetradecanoate), encoded by 862962_26_peg_4543 or 862962_26_peg_1876 or 862962_26_peg_2302 or 862962_26_peg_381 or 862962_26_peg_3849.

Fatty acid activation
- ATP-energy + CoA + Hexadecenoate (n-C16:1) <-> AMP + Palmitoleyl-CoA(4-) + Diphosphate in the cytosol. Fatty-Acid- Coenzyme A Ligase (Hexadecenoate), encoded by 862962_26_peg_4543 or 862962_26_peg_1876 or 862962_26_peg_2302 or 862962_26_peg_381 or 862962_26_peg_3849.

Glycine, serine and threonine metabolism
- Glycine + H+ + Lipoylprotein -> S-Aminomethyldihydrolipoylprotein + CO2 in the cytosol. Glycine-cleavage complex (EC 1.4.4.2), encoded by 862962_26_peg_2183.

Phenylalanine metabolism
- L-Arogenate + Oxaloacetate <-> L-aspartate + Prephenate in the cytosol. L-arogenate:2-oxoglutarate aminotransferase, encoded by 862962_26_peg_3948.
- ATP-energy + CoA + Phenylacetate <-> AMP + Phenylacetyl-CoA(4-) + Diphosphate in the cytosol. Phenylacetate-CoA ligase, no gene assigned.

Inositol phosphate metabolism
- H2O + 1D-myo-inositol 3-phosphate(2-) -> Myo-inositol + phosphate in the cytosol. Myo-Inositol 3-Phosphatase (EC 3.1.3.25), encoded by 862962_26_peg_4460.
- H2O + 1D-myo-inositol 4-phosphate(2-) -> Myo-inositol + phosphate in the cytosol. Myo-Inositol 4-Phosphatase (EC 3.1.3.25), encoded by 862962_26_peg_4460.

Vitamin B2 metabolism
- H2O + NMN -> phosphate + N-Ribosylnicotinamide in the cytosol. 5-Nucleotidase (dTMP) (EC 3.1.3.35, 3.1.3.5, 3.1.3.89), encoded by 862962_26_peg_576 or 862962_26_peg_575 or 862962_26_peg_2915 or 862962_26_peg_1862.

Nitrate Reduction Pathway
- 6 Ferricytochrome c + 2 H2O + Ammonium <-> 6 Ferrocytochrome C + 8 H+ + Nitrite in the cytosol. Cytochrome c nitrite reductase, encoded by 862962_26_peg_434 or 862962_26_peg_424.

aminophosphonate metabolism
- H2O + Phosphonoacetaldehyde -> Acetaldehyde + phosphate in the cytosol. Phosphonoacetaldehyde hydrolase, encoded by 862962_26_peg_3653.

Pentose and glucuronate interconversions
- L-Ribulose 5-phosphate <-> L-Xylulose 5-phosphate in the cytosol. L-ribulose-5-phosphate 3-epimerase, encoded by 862962_26_peg_3896.
- H2O + 2 NAD+ + UDPglucose <-> 3 H+ + 2 NADH + UDP-D-glucuronate in the cytosol. UDPglucoseNAD+ oxidoreductase, encoded by 862962_26_peg_4671 or 862962_26_peg_804 or 862962_26_peg_824 or 862962_26_peg_1557 or 862962_26_peg_1099 or 862962_26_peg_808 or 862962_26_peg_823 or 862962_26_peg_2453.

LIPOATE METABOLISM
- ATP-energy + Lipoate <-> Lipoyl-Adenosine-5-Monophosphate + Diphosphate in the cytosol. RE1944 (EC 2.7.7.63, 6.3.1.20), encoded by 862962_26_peg_1640.

Aminobenzoate degradation
- H2O + 4-nitrophenyl phosphate(2-) -> H+ + phosphate + 4-nitrophenolate in the cytosol. 4-Nitrophenyl phosphate phosphohydrolase, encoded by 862962_26_peg_504 or 862962_26_peg_1764 or 862962_26_peg_1069.

Cell wall
- 45 UDP-N-acetyl-D-galactosamine(2-) + 45 UDP-D-glucuronate <-> 45 H+ + Teichuronic acid (GlcA + GalNac, 45 repeating unit) + 45 UDP + 45 UMP in the cytosol. Teichuronic acid n=45 unlinked GalNAc-GlcA repeated, encoded by 862962_26_peg_826.

Propanoate metabolism
- Acetoacetate + ATP-energy + CoA -> Acetoacetyl-CoA + AMP + Diphosphate in the cytosol. Acetoacetyl Coenzyme A:Acetate Coa-Transferase (EC 6.2.1.16), encoded by 862962_26_peg_4543 or 862962_26_peg_1876 or 862962_26_peg_2302 or 862962_26_peg_381 or 862962_26_peg_3849.
- Succinyl-CoA <-> (R)-methylmalonyl-CoA(5-) in the cytosol. Methylmalonyl-CoA mutase, encoded by 862962_26_peg_3760.

Coenzymes and prosthetic groups
- 2-Demethylmenaquinone 7 + CO2 + NADH + Diphosphate -> 1,4-Dihydroxy-2-naphthoate + All-trans-Heptaprenyl diphosphate + NAD+ in the cytosol. 1,4-dihydroxy-2-naphthoate polyprenyltransferase, no gene assigned.

Heme synthesis
- 3 O2 + 2 Protoporphyrinogen IX -> 6 H2O + 2 Protoporphyrin in the cytosol. Protoporphyrin hydrolase, encoded by 862962_26_peg_1978.

Tryptophan metabolism
- H2O + L-tryptophan -> Indole + Ammonium + Pyruvate in the cytosol. Tryptophanase (L-tryptophan) irreversible, no gene assigned.
- 2-Oxoglutarate + L-tryptophan <-> L-glutamate + Indolepyruvate in the cytosol. Tryptophan transaminase (EC 2.6.1.27), encoded by 862962_3_peg_3119.

Heparan sulfate degradation
- H2O + Lactulose -> D-Fructose + D-Galactose in the cytosol. B-galactosidase (Lactulose), encoded by 817_1_2294_15_peg or 817_1_2462_12_peg or 817_1_2947_15_peg or 817_1_3510_12_peg or 817_1_731_15_peg.

Transport, ABC system
- ATP-energy [cytosol] + H2O [cytosol] + D-Mannose [periplasm] -> ADP [cytosol] + H+ [cytosol] + D-Mannose [cytosol] + phosphate [cytosol]. Mannose transport via ABC transporter, periplasmatic, no gene assigned.

Pyrimidine catabolism
- DCMP + H2O + H+ -> DUMP + Ammonium in the cytosol. DCMP deaminase irreversible, encoded by 862962_26_peg_960.

Alanine, aspartate and glutamate metabolism
- L-aspartate + H+ <-> L-alanine + CO2 in the cytosol. L-aspartate 4-carboxy-lyase (L-alanine-forming) (EC 4.1.1.12), encoded by 817_1_4420_peg.